Biosynthesis of secondary metabolites - Listeria monocytogenes SLCC2479 (serotype 3c) (part 1 of 2)
KEGG pathway lmoy01110
Organism: Listeria monocytogenes SLCC2479 (serotype 3c) (Prokaryotes > Bacteria > Bacilli > Listeria)
The steps and any description are KEGG's general ones. This genome's genes are matched to them by orthology.
Class: Pathway map

[Valine/isoleucine biosynthesis, pyruvate => valine / 2-oxobutanoate => isoleucine (module M00019, complete in this genome)]
1) Pyruvate <=> (S)-2-Acetolactate. (S)-2-Acetolactate + CO2 <=> 2 Pyruvate (R00226, EC 2.2.1.6). Catalysed by acetolactate synthase I/II/III large subunit: ilvB (LMOSLCC2479_2047), alsS (LMOSLCC2479_2070); acetolactate synthase I/III small subunit: ilvN (LMOSLCC2479_2048).
2) (S)-2-Acetolactate <=> 3-Hydroxy-3-methyl-2-oxobutanoic acid (R05071, EC 1.1.1.86). Catalysed by ketol-acid reductoisomerase: ilvC (LMOSLCC2479_2049).
3) 3-Hydroxy-3-methyl-2-oxobutanoic acid <=> (R)-2,3-Dihydroxy-3-methylbutanoate. (R)-2,3-Dihydroxy-3-methylbutanoate + NADP+ <=> 3-Hydroxy-3-methyl-2-oxobutanoic acid + NADPH + H+ (R04440, EC 1.1.1.86). Catalysed by ketol-acid reductoisomerase: ilvC.
* Alternative to steps 2-3: (S)-2-Acetolactate => (R)-2,3-Dihydroxy-3-methylbutanoate. (R)-2,3-Dihydroxy-3-methylbutanoate + NADP+ <=> (S)-2-Acetolactate + NADPH + H+ (R04439, EC 1.1.1.86). Catalysed by ketol-acid reductoisomerase: ilvC.
4) (R)-2,3-Dihydroxy-3-methylbutanoate <=> 3-Methyl-2-oxobutanoic acid. (R)-2,3-Dihydroxy-3-methylbutanoate <=> 3-Methyl-2-oxobutanoic acid + H2O (R04441, EC 4.2.1.9). Catalysed by dihydroxy-acid dehydratase: ilvD (LMOSLCC2479_2046).
5) 3-Methyl-2-oxobutanoic acid <=> L-Valine. L-Valine + 2-Oxoglutarate <=> 3-Methyl-2-oxobutanoic acid + L-Glutamate (R01214, EC 2.6.1.42). Catalysed by branched-chain amino acid aminotransferase: ilvE (LMOSLCC2479_0991).
6) New starting compound: 2-Oxobutanoate <=> (S)-2-Aceto-2-hydroxybutanoate. Pyruvate + 2-Oxobutanoate <=> (S)-2-Aceto-2-hydroxybutanoate + CO2 (R08648, EC 2.2.1.6). Catalysed by acetolactate synthase I/II/III large subunit: ilvB, alsS; acetolactate synthase I/III small subunit: ilvN.
7) (S)-2-Aceto-2-hydroxybutanoate <=> (R)-3-Hydroxy-3-methyl-2-oxopentanoate (R05069, EC 1.1.1.86). Catalysed by ketol-acid reductoisomerase: ilvC.
8) (R)-3-Hydroxy-3-methyl-2-oxopentanoate <=> (R)-2,3-Dihydroxy-3-methylpentanoate. (R)-2,3-Dihydroxy-3-methylpentanoate + NADP+ <=> (R)-3-Hydroxy-3-methyl-2-oxopentanoate + NADPH + H+ (R05068, EC 1.1.1.86). Catalysed by ketol-acid reductoisomerase: ilvC.
9) (R)-2,3-Dihydroxy-3-methylpentanoate <=> (S)-3-Methyl-2-oxopentanoic acid. (R)-2,3-Dihydroxy-3-methylpentanoate <=> (S)-3-Methyl-2-oxopentanoic acid + H2O (R05070, EC 4.2.1.9). Catalysed by dihydroxy-acid dehydratase: ilvD.
10) (S)-3-Methyl-2-oxopentanoic acid <=> L-Isoleucine. L-Isoleucine + 2-Oxoglutarate <=> (S)-3-Methyl-2-oxopentanoic acid + L-Glutamate (R02199, EC 2.6.1.42). Catalysed by branched-chain amino acid aminotransferase: ilvE.

[Histidine biosynthesis, PRPP => histidine (module M00026, complete in this genome)]
1) 5-Phospho-alpha-D-ribose 1-diphosphate <=> 1-(5-Phospho-D-ribosyl)-ATP. 1-(5-Phospho-D-ribosyl)-ATP + Diphosphate <=> ATP + 5-Phospho-alpha-D-ribose 1-diphosphate (R01071, EC 2.4.2.17). Catalysed by ATP phosphoribosyltransferase: hisG (LMOSLCC2479_0575); ATP phosphoribosyltransferase regulatory subunit: hisZ (LMOSLCC2479_0576).
2) 1-(5-Phospho-D-ribosyl)-ATP <=> Phosphoribosyl-AMP. 1-(5-Phospho-D-ribosyl)-ATP + H2O <=> Phosphoribosyl-AMP + Diphosphate (R04035, EC 3.6.1.31). Catalysed by phosphoribosyl-ATP pyrophosphohydrolase: hisE (LMOSLCC2479_0568).
3) Phosphoribosyl-AMP <=> 5-(5-Phospho-D-ribosylaminoformimino)-1-(5-phosphoribosyl)-imidazole-4-carboxamide. Phosphoribosyl-AMP + H2O <=> 5-(5-Phospho-D-ribosylaminoformimino)-1-(5-phosphoribosyl)-imidazole-4-carboxamide (R04037, EC 3.5.4.19). Catalysed by phosphoribosyl-AMP cyclohydrolase: hisI (LMOSLCC2479_0569).
4) 5-(5-Phospho-D-ribosylaminoformimino)-1-(5-phosphoribosyl)-imidazole-4-carboxamide <=> N-(5'-Phospho-D-1'-ribulosylformimino)-5-amino-1-(5''-phospho-D-ribosyl)-4-imidazolecarboxamide (R04640, EC 5.3.1.16). Catalysed by phosphoribosylformimino-5-aminoimidazole carboxamide ribotide isomerase: hisA (LMOSLCC2479_0571).
5) N-(5'-Phospho-D-1'-ribulosylformimino)-5-amino-1-(5''-phospho-D-ribosyl)-4-imidazolecarboxamide <=> D-erythro-1-(Imidazol-4-yl)glycerol 3-phosphate. N-(5'-Phospho-D-1'-ribulosylformimino)-5-amino-1-(5''-phospho-D-ribosyl)-4-imidazolecarboxamide + L-Glutamine <=> D-erythro-1-(Imidazol-4-yl)glycerol 3-phosphate + 1-(5'-Phosphoribosyl)-5-amino-4-imidazolecarboxamide + L-Glutamate (R04558, EC 4.3.2.10). Catalysed by imidazole glycerol-phosphate synthase subunit HisF: hisF (LMOSLCC2479_0570); imidazole glycerol-phosphate synthase subunit HisH: hisH (LMOSLCC2479_0572).
6) D-erythro-1-(Imidazol-4-yl)glycerol 3-phosphate <=> 3-(Imidazol-4-yl)-2-oxopropyl phosphate. D-erythro-1-(Imidazol-4-yl)glycerol 3-phosphate <=> 3-(Imidazol-4-yl)-2-oxopropyl phosphate + H2O (R03457, EC 4.2.1.19). Catalysed by imidazoleglycerol-phosphate dehydratase: hisB (LMOSLCC2479_0573).
7) 3-(Imidazol-4-yl)-2-oxopropyl phosphate <=> L-Histidinol phosphate. L-Histidinol phosphate + 2-Oxoglutarate <=> 3-(Imidazol-4-yl)-2-oxopropyl phosphate + L-Glutamate (R03243, EC 2.6.1.9). Catalysed by histidinol-phosphate aminotransferase: hisC (LMOSLCC2479_1988).
8) L-Histidinol phosphate <=> L-Histidinol. L-Histidinol phosphate + H2O <=> L-Histidinol + Orthophosphate (R03013, EC 3.1.3.15). Catalysed by histidinol-phosphatase (PHP family): hisJ (LMOSLCC2479_0577).
9) L-Histidinol <=> L-Histidinal. L-Histidinol + NAD+ <=> L-Histidinal + NADH + H+ (R03012, EC 1.1.1.23). Catalysed by histidinol dehydrogenase: hisD (LMOSLCC2479_0574).
10) L-Histidinal <=> L-Histidine. L-Histidinal + H2O + NAD+ <=> L-Histidine + NADH + H+ (R01163, EC 1.1.1.23). Catalysed by histidinol dehydrogenase: hisD.

[Menaquinone biosynthesis, chorismate (+ polyprenyl-PP) => menaquinol (module M00116, complete in this genome)]
1) Chorismate <=> Isochorismate (R01717, EC 5.4.4.2). Catalysed by menaquinone-specific isochorismate synthase: menF (LMOSLCC2479_1739).
2) Isochorismate <=> 2-Succinyl-5-enolpyruvyl-6-hydroxy-3-cyclohexene-1-carboxylate. Isochorismate + 2-Oxoglutarate <=> 2-Succinyl-5-enolpyruvyl-6-hydroxy-3-cyclohexene-1-carboxylate + CO2 (R08165, EC 2.2.1.9). Catalysed by 2-succinyl-5-enolpyruvyl-6-hydroxy-3-cyclohexene-1-carboxylate synthase: menD (LMOSLCC2479_1738).
3) 2-Succinyl-5-enolpyruvyl-6-hydroxy-3-cyclohexene-1-carboxylate <=> (1R,6R)-6-Hydroxy-2-succinylcyclohexa-2,4-diene-1-carboxylate. 2-Succinyl-5-enolpyruvyl-6-hydroxy-3-cyclohexene-1-carboxylate <=> (1R,6R)-6-Hydroxy-2-succinylcyclohexa-2,4-diene-1-carboxylate + Pyruvate (R08166, EC 4.2.99.20). Catalysed by 2-succinyl-6-hydroxy-2,4-cyclohexadiene-1-carboxylate synthase: LMOSLCC2479_1737.
4) (1R,6R)-6-Hydroxy-2-succinylcyclohexa-2,4-diene-1-carboxylate <=> 2-Succinylbenzoate. 2-Succinylbenzoate + H2O <=> (1R,6R)-6-Hydroxy-2-succinylcyclohexa-2,4-diene-1-carboxylate (R04031, EC 4.2.1.113). Catalysed by o-succinylbenzoate synthase: menC (LMOSLCC2479_2583).
5) 2-Succinylbenzoate <=> 2-Succinylbenzoyl-CoA. ATP + 2-Succinylbenzoate + CoA <=> AMP + Diphosphate + 2-Succinylbenzoyl-CoA (R04030, EC 6.2.1.26). Catalysed by o-succinylbenzoate---CoA ligase: menE (LMOSLCC2479_1735).
6) 2-Succinylbenzoyl-CoA <=> 1,4-Dihydroxy-2-naphthoyl-CoA. 2-Succinylbenzoyl-CoA <=> 1,4-Dihydroxy-2-naphthoyl-CoA + H2O (R07263, EC 4.1.3.36). Catalysed by naphthoate synthase: menB (LMOSLCC2479_1736).
7) 1,4-Dihydroxy-2-naphthoyl-CoA <=> 1,4-Dihydroxy-2-naphthoate. 1,4-Dihydroxy-2-naphthoyl-CoA + H2O <=> 1,4-Dihydroxy-2-naphthoate + CoA (R07262, EC 3.1.2.28). Catalysed by 1,4-dihydroxy-2-naphthoyl-CoA hydrolase: LMOSLCC2479_2447.
8) 1,4-Dihydroxy-2-naphthoate + all-trans-Polyprenyl diphosphate <=> Demethylmenaquinol. all-trans-Polyprenyl diphosphate + 1,4-Dihydroxy-2-naphthoate <=> Demethylmenaquinol + Diphosphate + CO2 (R10757, EC 2.5.1.74). Catalysed by 1,4-dihydroxy-2-naphthoate polyprenyltransferase: menA (LMOSLCC2479_1740).
9) Demethylmenaquinol <=> Menaquinol. Demethylmenaquinol + S-Adenosyl-L-methionine <=> Menaquinol + S-Adenosyl-L-homocysteine (R09736, EC 2.1.1.163). Catalysed by demethylmenaquinone methyltransferase / 2-methoxy-6-polyprenyl-1,4-benzoquinol methylase: menH (LMOSLCC2479_1994).

[C5 isoprenoid biosynthesis, non-mevalonate pathway (module M00096, complete in this genome)]
1) D-Glyceraldehyde 3-phosphate + Pyruvate <=> 1-Deoxy-D-xylulose 5-phosphate. Pyruvate + D-Glyceraldehyde 3-phosphate <=> 1-Deoxy-D-xylulose 5-phosphate + CO2 (R05636, EC 2.2.1.7). Catalysed by 1-deoxy-D-xylulose-5-phosphate synthase: dxs (LMOSLCC2479_1425).
2) 1-Deoxy-D-xylulose 5-phosphate <=> 2-C-Methyl-D-erythritol 4-phosphate. 2-C-Methyl-D-erythritol 4-phosphate + NADP+ <=> 1-Deoxy-D-xylulose 5-phosphate + NADPH + H+ (R05688, EC 1.1.1.267). Catalysed by 1-deoxy-D-xylulose-5-phosphate reductoisomerase: dxr (LMOSLCC2479_1377).
3) 2-C-Methyl-D-erythritol 4-phosphate <=> 4-(Cytidine 5'-diphospho)-2-C-methyl-D-erythritol. 2-C-Methyl-D-erythritol 4-phosphate + CTP <=> 4-(Cytidine 5'-diphospho)-2-C-methyl-D-erythritol + Diphosphate (R05633, EC 2.7.7.60). Catalysed by 2-C-methyl-D-erythritol 4-phosphate cytidylyltransferase: ispD (LMOSLCC2479_0236).
4) 4-(Cytidine 5'-diphospho)-2-C-methyl-D-erythritol <=> 2-Phospho-4-(cytidine 5'-diphospho)-2-C-methyl-D-erythritol. 4-(Cytidine 5'-diphospho)-2-C-methyl-D-erythritol + ATP <=> 2-Phospho-4-(cytidine 5'-diphospho)-2-C-methyl-D-erythritol + ADP (R05634, EC 2.7.1.148). Catalysed by 4-diphosphocytidyl-2-C-methyl-D-erythritol kinase: ispE (LMOSLCC2479_0190).
5) 2-Phospho-4-(cytidine 5'-diphospho)-2-C-methyl-D-erythritol <=> 2-C-Methyl-D-erythritol 2,4-cyclodiphosphate. 2-Phospho-4-(cytidine 5'-diphospho)-2-C-methyl-D-erythritol <=> 2-C-Methyl-D-erythritol 2,4-cyclodiphosphate + CMP (R05637, EC 4.6.1.12). Catalysed by 2-C-methyl-D-erythritol 2,4-cyclodiphosphate synthase: ispF (LMOSLCC2479_0237).
6) 2-C-Methyl-D-erythritol 2,4-cyclodiphosphate <=> 1-Hydroxy-2-methyl-2-butenyl 4-diphosphate. 2-C-Methyl-D-erythritol 2,4-cyclodiphosphate + 2 Reduced ferredoxin <=> 1-Hydroxy-2-methyl-2-butenyl 4-diphosphate + H2O + 2 Oxidized ferredoxin (R08689, EC 1.17.7.1). Catalysed by (E)-4-hydroxy-3-methylbut-2-enyl-diphosphate synthase: ispG (LMOSLCC2479_1502). Alternatively: 1-Hydroxy-2-methyl-2-butenyl 4-diphosphate + H2O + Oxidized flavodoxin <=> 2-C-Methyl-D-erythritol 2,4-cyclodiphosphate + Reduced flavodoxin (R10859, EC 1.17.7.3). Catalysed by (E)-4-hydroxy-3-methylbut-2-enyl-diphosphate synthase: ispG.
7) 1-Hydroxy-2-methyl-2-butenyl 4-diphosphate <=> Isopentenyl diphosphate. 1-Hydroxy-2-methyl-2-butenyl 4-diphosphate + 2 Reduced ferredoxin + 2 H+ <=> Isopentenyl diphosphate + 2 Oxidized ferredoxin + H2O (R05884, EC 1.17.7.4). Catalysed by 4-hydroxy-3-methylbut-2-en-1-yl diphosphate reductase: ispH (LMOSLCC2479_1512).
8) Isopentenyl diphosphate <=> Dimethylallyl diphosphate (R01123, EC 5.3.3.2). Catalysed by isopentenyl-diphosphate Delta-isomerase: fni (LMOSLCC2479_1443).

[Shikimate pathway, phosphoenolpyruvate + erythrose-4P => chorismate (module M00022, complete in this genome)]
1) Phosphoenolpyruvate + D-Erythrose 4-phosphate <=> 2-Dehydro-3-deoxy-D-arabino-heptonate 7-phosphate. Phosphoenolpyruvate + D-Erythrose 4-phosphate + H2O <=> 2-Dehydro-3-deoxy-D-arabino-heptonate 7-phosphate + Orthophosphate (R01826, EC 2.5.1.54). Catalysed by 3-deoxy-7-phosphoheptulonate synthase / chorismate mutase: LMOSLCC2479_1663.
2) 2-Dehydro-3-deoxy-D-arabino-heptonate 7-phosphate <=> 3-Dehydroquinate. 2-Dehydro-3-deoxy-D-arabino-heptonate 7-phosphate <=> 3-Dehydroquinate + Orthophosphate (R03083, EC 4.2.3.4). Catalysed by 3-dehydroquinate synthase: aroB (LMOSLCC2479_1990).
3) 3-Dehydroquinate <=> 3-Dehydroshikimate. 3-Dehydroquinate <=> 3-Dehydroshikimate + H2O (R03084, EC 4.2.1.10). Catalysed by 3-dehydroquinate dehydratase I: aroD (LMOSLCC2479_0498).
4) 3-Dehydroshikimate <=> Shikimate. Shikimate + NADP+ <=> 3-Dehydroshikimate + NADPH + H+ (R02413, EC 1.1.1.25). Catalysed by shikimate dehydrogenase: aroE-2 (LMOSLCC2479_1551).
5) Shikimate <=> Shikimate 3-phosphate. ATP + Shikimate <=> ADP + Shikimate 3-phosphate (R02412, EC 2.7.1.71). Catalysed by shikimate kinase: aroK (LMOSLCC2479_1813).
6) Shikimate 3-phosphate <=> 5-O-(1-Carboxyvinyl)-3-phosphoshikimate. Phosphoenolpyruvate + Shikimate 3-phosphate <=> Orthophosphate + 5-O-(1-Carboxyvinyl)-3-phosphoshikimate (R03460, EC 2.5.1.19). Catalysed by 3-phosphoshikimate 1-carboxyvinyltransferase: aroA (LMOSLCC2479_1986).
7) 5-O-(1-Carboxyvinyl)-3-phosphoshikimate <=> Chorismate. 5-O-(1-Carboxyvinyl)-3-phosphoshikimate <=> Chorismate + Orthophosphate (R01714, EC 4.2.3.5). Catalysed by chorismate synthase: aroC (LMOSLCC2479_1991).

[Tryptophan biosynthesis, chorismate => tryptophan (module M00023, complete in this genome)]
1) Chorismate <=> Anthranilate. Chorismate + Ammonia <=> Anthranilate + Pyruvate + H2O (R00985, EC 4.1.3.27). Catalysed by anthranilate synthase component I: trpE (LMOSLCC2479_1696); anthranilate synthase component II: trpG (LMOSLCC2479_1695). Alternatively: Chorismate + L-Glutamine <=> Anthranilate + Pyruvate + L-Glutamate (R00986, EC 4.1.3.27). Catalysed by anthranilate synthase component I: trpE; anthranilate synthase component II: trpG.
2) Anthranilate <=> N-(5-Phospho-D-ribosyl)anthranilate. N-(5-Phospho-D-ribosyl)anthranilate + Diphosphate <=> Anthranilate + 5-Phospho-alpha-D-ribose 1-diphosphate (R01073, EC 2.4.2.18). Catalysed by anthranilate phosphoribosyltransferase: trpD (LMOSLCC2479_1694).
3) N-(5-Phospho-D-ribosyl)anthranilate <=> 1-(2-Carboxyphenylamino)-1-deoxy-D-ribulose 5-phosphate (R03509, EC 5.3.1.24). Catalysed by phosphoribosylanthranilate isomerase: trpF (LMOSLCC2479_1692).
4) 1-(2-Carboxyphenylamino)-1-deoxy-D-ribulose 5-phosphate <=> Indoleglycerol phosphate. 1-(2-Carboxyphenylamino)-1-deoxy-D-ribulose 5-phosphate <=> Indoleglycerol phosphate + CO2 + H2O (R03508, EC 4.1.1.48). Catalysed by indole-3-glycerol phosphate synthase: trpC (LMOSLCC2479_1693).
5) Indoleglycerol phosphate <=> L-Tryptophan. L-Serine + Indoleglycerol phosphate <=> L-Tryptophan + D-Glyceraldehyde 3-phosphate + H2O (R02722, EC 4.2.1.20). Catalysed by tryptophan synthase alpha chain: trpA (LMOSLCC2479_1690); tryptophan synthase beta chain: trpB (LMOSLCC2479_1691).

[Threonine biosynthesis, aspartate => homoserine => threonine (module M00018, complete in this genome)]
1) L-Aspartate <=> 4-Phospho-L-aspartate. ATP + L-Aspartate <=> ADP + 4-Phospho-L-aspartate (R00480, EC 2.7.2.4). Catalysed by aspartate kinase: LMOSLCC2479_1232, dapG (LMOSLCC2479_1496), LMOSLCC2479_2435.
2) 4-Phospho-L-aspartate <=> L-Aspartate 4-semialdehyde. L-Aspartate 4-semialdehyde + Orthophosphate + NADP+ <=> 4-Phospho-L-aspartate + NADPH + H+ (R02291, EC 1.2.1.11). Catalysed by aspartate-semialdehyde dehydrogenase: asd (LMOSLCC2479_1497).
3) L-Aspartate 4-semialdehyde <=> L-Homoserine. L-Homoserine + NAD+ <=> L-Aspartate 4-semialdehyde + NADH + H+ (R01773, EC 1.1.1.3). Catalysed by homoserine dehydrogenase: hom (LMOSLCC2479_2610). Alternatively: L-Homoserine + NADP+ <=> L-Aspartate 4-semialdehyde + NADPH + H+ (R01775, EC 1.1.1.3). Catalysed by homoserine dehydrogenase: hom.
4) L-Homoserine <=> O-Phospho-L-homoserine. ATP + L-Homoserine <=> ADP + O-Phospho-L-homoserine (R01771, EC 2.7.1.39). Catalysed by homoserine kinase: thrB (LMOSLCC2479_2608).
5) O-Phospho-L-homoserine <=> L-Threonine. O-Phospho-L-homoserine + H2O <=> L-Threonine + Orthophosphate (R01466, EC 4.2.3.1). Catalysed by threonine synthase: thrC (LMOSLCC2479_2609).

[Pantothenate biosynthesis, valine/L-aspartate => pantothenate (module M00119, complete in this genome)]
1) L-Valine <=> 3-Methyl-2-oxobutanoic acid. Reaction R01214 (ilvE), as in step 5 of module M00019.
2) 3-Methyl-2-oxobutanoic acid <=> 2-Dehydropantoate. 5,10-Methylenetetrahydrofolate + 3-Methyl-2-oxobutanoic acid + H2O <=> Tetrahydrofolate + 2-Dehydropantoate (R01226, EC 2.1.2.11). Catalysed by 3-methyl-2-oxobutanoate hydroxymethyltransferase: panB (LMOSLCC2479_1965).
3) 2-Dehydropantoate <=> (R)-Pantoate. (R)-Pantoate + NADP+ <=> 2-Dehydropantoate + NADPH + H+ (R02472, EC 1.1.1.169). Catalysed by 2-dehydropantoate 2-reductase: panE (LMOSLCC2479_2109).
4) New starting compound: L-Aspartate <=> beta-Alanine. L-Aspartate <=> beta-Alanine + CO2 (R00489, EC 4.1.1.11, 4.1.1.15). Catalysed by aspartate 1-decarboxylase: panD (LMOSLCC2479_1963); glutamate decarboxylase: LMOSLCC2479_0450, gadG (LMOSLCC2479_2424), gadB (LMOSLCC2479_2496).
5) (R)-Pantoate + beta-Alanine <=> Pantothenate. ATP + (R)-Pantoate + beta-Alanine <=> AMP + Diphosphate + Pantothenate (R02473, EC 6.3.2.1). Catalysed by pantoate--beta-alanine ligase: panC (LMOSLCC2479_1964).

[Leucine biosynthesis, 2-oxoisovalerate => 2-oxoisocaproate (module M00432, complete in this genome)]
1) 3-Methyl-2-oxobutanoic acid + Acetyl-CoA <=> alpha-Isopropylmalate. alpha-Isopropylmalate + CoA <=> Acetyl-CoA + 3-Methyl-2-oxobutanoic acid + H2O (R01213, EC 2.3.3.13). Catalysed by 2-isopropylmalate synthase: leuA (LMOSLCC2479_2050).
2) alpha-Isopropylmalate <=> (2R,3S)-3-Isopropylmalate. alpha-Isopropylmalate <=> 2-Isopropylmaleate + H2O (R03968, EC 4.2.1.33). Catalysed by 3-isopropylmalate/(R)-2-methylmalate dehydratase large subunit: leuC (LMOSLCC2479_2052); 3-isopropylmalate/(R)-2-methylmalate dehydratase small subunit: leuD (LMOSLCC2479_2053). Then: (2R,3S)-3-Isopropylmalate <=> 2-Isopropylmaleate + H2O (R04001, EC 4.2.1.33). Catalysed by 3-isopropylmalate/(R)-2-methylmalate dehydratase large subunit: leuC; 3-isopropylmalate/(R)-2-methylmalate dehydratase small subunit: leuD.
3) (2R,3S)-3-Isopropylmalate => 4-Methyl-2-oxopentanoate. (2R,3S)-3-Isopropylmalate + NAD+ <=> (2S)-2-Isopropyl-3-oxosuccinate + NADH + H+ (R04426, EC 1.1.1.85). Catalysed by 3-isopropylmalate dehydrogenase: leuB (LMOSLCC2479_2051). Then: 4-Methyl-2-oxopentanoate + CO2 <=> (2S)-2-Isopropyl-3-oxosuccinate (R01652). Non-enzymatic.

[dTDP-L-Rha biosynthesis, Glc-1P => dTDP-L-Rha (module M00793, complete in this genome)]
1) D-Glucose 1-phosphate <=> dTDP-glucose. dTTP + D-Glucose 1-phosphate <=> Diphosphate + dTDP-glucose (R02328, EC 2.7.7.24). Catalysed by glucose-1-phosphate thymidylyltransferase: LMOSLCC2479_1094.
2) dTDP-glucose <=> dTDP-4-oxo-6-deoxy-D-glucose. dTDP-glucose <=> dTDP-4-oxo-6-deoxy-D-glucose + H2O (R06513, EC 4.2.1.46). Catalysed by dTDP-glucose 4,6-dehydratase: rfbB (LMOSLCC2479_1097).
3) dTDP-4-oxo-6-deoxy-D-glucose <=> dTDP-4-dehydro-beta-L-rhamnose (R06514, EC 5.1.3.13). Catalysed by dTDP-4-dehydrorhamnose 3,5-epimerase: rfbC (LMOSLCC2479_1096).
4) dTDP-4-dehydro-beta-L-rhamnose <=> dTDP-L-rhamnose. dTDP-L-rhamnose + NADP+ <=> dTDP-4-dehydro-beta-L-rhamnose + NADPH + H+ (R02777, EC 1.1.1.133). Catalysed by dTDP-4-dehydrorhamnose reductase: rfbD (LMOSLCC2479_1098).

[C10-C20 isoprenoid biosynthesis, bacteria (module M00364, complete in this genome)]
1) Dimethylallyl diphosphate + Isopentenyl diphosphate <=> Geranyl diphosphate. Dimethylallyl diphosphate + Isopentenyl diphosphate <=> Diphosphate + Geranyl diphosphate (R01658, EC 2.5.1.1). Catalysed by geranylgeranyl diphosphate synthase, type II: LMOSLCC2479_1423.
2) Geranyl diphosphate + Isopentenyl diphosphate <=> trans,trans-Farnesyl diphosphate. Geranyl diphosphate + Isopentenyl diphosphate <=> Diphosphate + trans,trans-Farnesyl diphosphate (R02003, EC 2.5.1.10). Catalysed by geranylgeranyl diphosphate synthase, type II: LMOSLCC2479_1423.
3) trans,trans-Farnesyl diphosphate + Isopentenyl diphosphate <=> Geranylgeranyl diphosphate. trans,trans-Farnesyl diphosphate + Isopentenyl diphosphate <=> Diphosphate + Geranylgeranyl diphosphate (R02061, EC 2.5.1.29). Catalysed by geranylgeranyl diphosphate synthase, type II: LMOSLCC2479_1423.

[Cysteine biosynthesis, serine => cysteine (module M00021, complete in this genome)]
1) L-Serine <=> O-Acetyl-L-serine. L-Serine + Acetyl-CoA <=> O-Acetyl-L-serine + CoA (R00586, EC 2.3.1.30). Catalysed by serine O-acetyltransferase: cysE (LMOSLCC2479_0239).
2) O-Acetyl-L-serine + Hydrogen sulfide <=> L-Cysteine. O-Acetyl-L-serine + Hydrogen sulfide <=> L-Cysteine + Acetate (R00897, EC 2.5.1.47). Catalysed by cysteine synthase: cysK (LMOSLCC2479_0223).

[Heme biosynthesis, plants and bacteria, glutamate => heme (module M00121, partly present)]
1) L-Glutamate <=> L-Glutamyl-tRNA(Glu). Reaction R05578. No gene is listed for this step.
2) L-Glutamyl-tRNA(Glu) <=> (S)-4-Amino-5-oxopentanoate. L-Glutamyl-tRNA(Glu) + NADPH + H+ <=> (S)-4-Amino-5-oxopentanoate + tRNA(Glu) + NADP+ (R04109, EC 1.2.1.70). Catalysed by glutamyl-tRNA reductase: hemA (LMOSLCC2479_1619).
3) (S)-4-Amino-5-oxopentanoate <=> 5-Aminolevulinate. 5-Aminolevulinate <=> (S)-4-Amino-5-oxopentanoate (R02272, EC 5.4.3.8). Catalysed by glutamate-1-semialdehyde 2,1-aminomutase: hemL (LMOSLCC2479_1615), gsaB (LMOSLCC2479_1749).
4) 5-Aminolevulinate <=> Porphobilinogen. 2 5-Aminolevulinate <=> Porphobilinogen + 2 H2O (R00036, EC 4.2.1.24). Catalysed by porphobilinogen synthase: hemB (LMOSLCC2479_1616).
5) Porphobilinogen <=> Hydroxymethylbilane. 4 Porphobilinogen + H2O <=> Hydroxymethylbilane + 4 Ammonia (R00084, EC 2.5.1.61). Catalysed by hydroxymethylbilane synthase: hemC (LMOSLCC2479_1618).
6) Hydroxymethylbilane <=> Uroporphyrinogen III. Hydroxymethylbilane <=> Uroporphyrinogen III + H2O (R03165, EC 4.2.1.75). Catalysed by uroporphyrinogen-III synthase: hemD (LMOSLCC2479_1617); uroporphyrinogen III methyltransferase / synthase: cobA (LMOSLCC2479_1198).
7) Uroporphyrinogen III <=> Coproporphyrinogen III. Uroporphyrinogen III <=> Coproporphyrinogen III + 4 CO2 (R03197, EC 4.1.1.37). Catalysed by uroporphyrinogen decarboxylase: hemE (LMOSLCC2479_2277).
8) Coproporphyrinogen III <=> Protoporphyrinogen IX. Coproporphyrinogen III + 2 S-Adenosyl-L-methionine <=> Protoporphyrinogen IX + 2 CO2 + 2 L-Methionine + 2 5'-Deoxyadenosine (R06895, EC 1.3.98.3). Catalysed by oxygen-independent coproporphyrinogen III oxidase: hemN (LMOSLCC2479_1537).
9) Protoporphyrinogen IX <=> Protoporphyrin. Protoporphyrinogen IX + 3 Oxygen <=> Protoporphyrin + 3 Hydrogen peroxide (R03222, EC 1.3.3.4). Catalysed by protoporphyrinogen/coproporphyrinogen III oxidase: hemG (LMOSLCC2479_0894).
10) Protoporphyrin <=> Heme. Protoporphyrin + Fe2+ <=> Heme + 2 H+ (R00310, EC 4.98.1.1). Catalysed by protoporphyrin/coproporphyrin ferrochelatase: hemH (LMOSLCC2479_2276).

[Lysine biosynthesis, DAP aminotransferase pathway, aspartate => lysine (module M00527, partly present)]
1) L-Aspartate <=> 4-Phospho-L-aspartate. Reaction R00480 (LMOSLCC2479_1232, dapG, LMOSLCC2479_2435), as in step 1 of module M00018.
2) 4-Phospho-L-aspartate <=> L-Aspartate 4-semialdehyde. Reaction R02291 (asd), as in step 2 of module M00018.
3) L-Aspartate 4-semialdehyde <=> (2S,4S)-4-Hydroxy-2,3,4,5-tetrahydrodipicolinate. L-Aspartate 4-semialdehyde + Pyruvate <=> (2S,4S)-4-Hydroxy-2,3,4,5-tetrahydrodipicolinate + H2O (R10147, EC 4.3.3.7). Catalysed by 4-hydroxy-tetrahydrodipicolinate synthase: dapA (LMOSLCC2479_1495).
4) (2S,4S)-4-Hydroxy-2,3,4,5-tetrahydrodipicolinate <=> 2,3,4,5-Tetrahydrodipicolinate. 2,3,4,5-Tetrahydrodipicolinate + NAD+ + H2O <=> (2S,4S)-4-Hydroxy-2,3,4,5-tetrahydrodipicolinate + NADH + H+ (R04198, EC 1.17.1.8). Catalysed by 4-hydroxy-tetrahydrodipicolinate reductase: dapB (LMOSLCC2479_1970). Alternatively: 2,3,4,5-Tetrahydrodipicolinate + NADP+ + H2O <=> (2S,4S)-4-Hydroxy-2,3,4,5-tetrahydrodipicolinate + NADPH + H+ (R04199, EC 1.17.1.8). Catalysed by 4-hydroxy-tetrahydrodipicolinate reductase: dapB.
5) 2,3,4,5-Tetrahydrodipicolinate <=> LL-2,6-Diaminoheptanedioate. Reaction R07613. No gene is listed for this step.
6) LL-2,6-Diaminoheptanedioate <=> meso-2,6-Diaminoheptanedioate (R02735, EC 5.1.1.7). Catalysed by diaminopimelate epimerase: dapF (LMOSLCC2479_2082).
7) meso-2,6-Diaminoheptanedioate <=> L-Lysine. meso-2,6-Diaminoheptanedioate <=> L-Lysine + CO2 (R00451, EC 4.1.1.20). Catalysed by diaminopimelate decarboxylase: lysA (LMOSLCC2479_2015).

[Siroheme biosynthesis, glutamyl-tRNA => siroheme (module M00846, partly present)]
1) L-Glutamyl-tRNA(Glu) <=> (S)-4-Amino-5-oxopentanoate. Reaction R04109 (hemA), as in step 2 of module M00121.
2) (S)-4-Amino-5-oxopentanoate <=> 5-Aminolevulinate. Reaction R02272 (hemL, gsaB), as in step 3 of module M00121.
3) 5-Aminolevulinate <=> Porphobilinogen. Reaction R00036 (hemB), as in step 4 of module M00121.
4) Porphobilinogen <=> Hydroxymethylbilane. Reaction R00084 (hemC), as in step 5 of module M00121.
5) Hydroxymethylbilane <=> Uroporphyrinogen III. Reaction R03165 (hemD, cobA), as in step 6 of module M00121.
6) Uroporphyrinogen III <=> Precorrin 2. 2 S-Adenosyl-L-methionine + Uroporphyrinogen III <=> 2 S-Adenosyl-L-homocysteine + Precorrin 2 (R03194, EC 2.1.1.107). Catalysed by uroporphyrinogen III methyltransferase / synthase: cobA.
7) Precorrin 2 <=> Sirohydrochlorin. Precorrin 2 + NAD+ <=> Sirohydrochlorin + NADH + H+ (R03947, EC 1.3.1.76). Catalysed by precorrin-2 dehydrogenase: LMOSLCC2479_1137.
8) Sirohydrochlorin <=> Siroheme. Reaction R02864. No gene is listed for this step.

[C5 isoprenoid biosynthesis, mevalonate pathway (module M00095, partly present)]
1) Acetyl-CoA <=> Acetoacetyl-CoA. 2 Acetyl-CoA <=> CoA + Acetoacetyl-CoA (R00238, EC 2.3.1.9). Catalysed by acetyl-CoA C-acetyltransferase: LMOSLCC2479_1474.
2) Acetoacetyl-CoA + Acetyl-CoA <=> (S)-3-Hydroxy-3-methylglutaryl-CoA. (S)-3-Hydroxy-3-methylglutaryl-CoA + CoA <=> Acetyl-CoA + H2O + Acetoacetyl-CoA (R01978, EC 2.3.3.10). Catalysed by hydroxymethylglutaryl-CoA synthase: mvaS (LMOSLCC2479_1475).
3) (S)-3-Hydroxy-3-methylglutaryl-CoA <=> (R)-Mevalonate. Reaction R02082. No gene is listed for this step.
4) (R)-Mevalonate <=> (R)-5-Phosphomevalonate. ATP + (R)-Mevalonate <=> ADP + (R)-5-Phosphomevalonate (R02245, EC 2.7.1.36). Catalysed by mevalonate kinase: mvk (LMOSLCC2479_0011).
5) (R)-5-Phosphomevalonate <=> (R)-5-Diphosphomevalonate. ATP + (R)-5-Phosphomevalonate <=> ADP + (R)-5-Diphosphomevalonate (R03245, EC 2.7.4.2). Catalysed by phosphomevalonate kinase: LMOSLCC2479_0012.
6) (R)-5-Diphosphomevalonate <=> Isopentenyl diphosphate. Reaction R01121. No gene is listed for this step.
7) Isopentenyl diphosphate <=> Dimethylallyl diphosphate. Reaction R01123 (fni), as in step 8 of module M00096.

[Ornithine-ammonia cycle (module M00978, partly present)]
1) Ammonia <=> L-Glutamine. ATP + L-Glutamate + Ammonia <=> ADP + Orthophosphate + L-Glutamine (R00253, EC 6.3.1.2). Catalysed by glutamine synthetase: glnA (LMOSLCC2479_1359).
2) L-Glutamine <=> Carbamoyl phosphate. 2 ATP + L-Glutamine + HCO3- + H2O <=> 2 ADP + Orthophosphate + L-Glutamate + Carbamoyl phosphate (R00575, EC 6.3.5.5). Catalysed by carbamoyl-phosphate synthase large subunit: carB (LMOSLCC2479_1899); carbamoyl-phosphate synthase small subunit: carA (LMOSLCC2479_1900).
3) Carbamoyl phosphate <=> L-Citrulline. Carbamoyl phosphate + L-Ornithine <=> Orthophosphate + L-Citrulline (R01398, EC 2.1.3.3). Catalysed by ornithine carbamoyltransferase: argF (LMOSLCC2479_1650).
4) L-Citrulline <=> N-(L-Arginino)succinate. ATP + L-Citrulline + L-Aspartate <=> AMP + Diphosphate + N-(L-Arginino)succinate (R01954, EC 6.3.4.5). Catalysed by argininosuccinate synthase: argG (LMOSLCC2479_2154).
5) N-(L-Arginino)succinate <=> L-Arginine. N-(L-Arginino)succinate <=> Fumarate + L-Arginine (R01086, EC 4.3.2.1). Catalysed by argininosuccinate lyase: argH (LMOSLCC2479_2155).
6) L-Arginine <=> CO2 + Ammonia. Reaction R13308. No gene is listed for this step.

[Phenylalanine biosynthesis, chorismate => phenylpyruvate => phenylalanine (module M00024, partly present)]
1) Chorismate <=> Prephenate (R01715, EC 5.4.99.5). Catalysed by chorismate mutase: aroH (LMOSLCC2479_1989); 3-deoxy-7-phosphoheptulonate synthase / chorismate mutase: LMOSLCC2479_1663.
2) Prephenate <=> Phenylpyruvate. Prephenate <=> Phenylpyruvate + H2O + CO2 (R01373, EC 4.2.1.51). Catalysed by prephenate dehydratase: pheA (LMOSLCC2479_1597).
3) Phenylpyruvate <=> L-Phenylalanine. L-Phenylalanine + 2-Oxoglutarate <=> Phenylpyruvate + L-Glutamate (R00694, EC 2.6.1.1, 2.6.1.9). Catalysed by aspartate aminotransferase: aspB-1 (LMOSLCC2479_1960); histidinol-phosphate aminotransferase: hisC.

[Further reactions]
* 15-cis-Phytoene <=> all-trans-Phytofluene. 15-cis-Phytoene + Acceptor <=> all-trans-Phytofluene + Reduced acceptor (R09692, EC 1.3.99.28, 1.3.99.29, 1.3.99.31). Catalysed by phytoene desaturase: LMOSLCC2479_1013.
* all-trans-Phytofluene <=> all-trans-zeta-Carotene. all-trans-Phytofluene + Acceptor <=> all-trans-zeta-Carotene + Reduced acceptor (R04787, EC 1.3.99.28, 1.3.99.29, 1.3.99.31). Catalysed by phytoene desaturase: LMOSLCC2479_1013.
* all-trans-zeta-Carotene <=> all-trans-Neurosporene. all-trans-zeta-Carotene + Reduced acceptor + Oxygen <=> all-trans-Neurosporene + 2 H2O + Acceptor (R04798, EC 1.3.99.26, 1.3.99.28, 1.3.99.31). Catalysed by phytoene desaturase: LMOSLCC2479_1013.
* all-trans-Neurosporene <=> Lycopene. all-trans-Neurosporene + Reduced acceptor + Oxygen <=> Lycopene + Acceptor + 2 H2O (R04800, EC 1.3.99.26, 1.3.99.31). Catalysed by phytoene desaturase: LMOSLCC2479_1013.
* (S)-3-Hydroxy-3-methylglutaryl-CoA <=> (R)-Mevalonate. (R)-Mevalonate + CoA + 2 NAD+ <=> (S)-3-Hydroxy-3-methylglutaryl-CoA + 2 NADH + 2 H+ (R02081, EC 1.1.1.88). Catalysed by hydroxymethylglutaryl-CoA reductase: LMOSLCC2479_0833.
* Hydrogen peroxide <=> Oxygen. 2 Hydrogen peroxide <=> Oxygen + 2 H2O (R00009, EC 1.11.1.6). Catalysed by catalase: kat (LMOSLCC2479_2863).
* Glycine <=> L-Serine. 5,10-Methylenetetrahydrofolate + Glycine + H2O <=> Tetrahydrofolate + L-Serine (R00945, EC 2.1.2.1). Catalysed by glycine hydroxymethyltransferase: glyA (LMOSLCC2479_2602).
* Glycine <=> Ammonia. Glycine + Tetrahydrofolate + NAD+ <=> 5,10-Methylenetetrahydrofolate + Ammonia + CO2 + NADH + H+ (R01221, EC 1.4.1.27). Catalysed by glycine cleavage system P protein (glycine dehydrogenase) subunit 1: gcvP1 (LMOSLCC2479_1409); glycine cleavage system P protein (glycine dehydrogenase) subunit 2: gcvP2 (LMOSLCC2479_1410); dihydrolipoyl dehydrogenase: pdhD (LMOSLCC2479_1068), LMOSLCC2479_1431; glycine cleavage system T protein (aminomethyltransferase): gcvT (LMOSLCC2479_1408); glycine cleavage system H protein: gcvH (LMOSLCC2479_2487).
* 5-Amino-6-(5'-phospho-D-ribitylamino)uracil <=> 5-Amino-6-(1-D-ribitylamino)uracil. 5-Amino-6-(5'-phospho-D-ribitylamino)uracil + H2O <=> 5-Amino-6-(1-D-ribitylamino)uracil + Orthophosphate (R07280, EC 3.1.3.104). Catalysed by 5-amino-6-(5-phospho-D-ribitylamino)uracil phosphatase: LMOSLCC2479_2327.
* Riboflavin <=> FMN. ATP + Riboflavin <=> ADP + FMN (R00549, EC 2.7.1.26). Catalysed by riboflavin kinase / FMN adenylyltransferase: ribF (LMOSLCC2479_1389).
* FMN <=> FAD. ATP + FMN <=> Diphosphate + FAD (R00161, EC 2.7.7.2). Catalysed by riboflavin kinase / FMN adenylyltransferase: ribF.
* 2-Methoxy-6-all-trans-polyprenyl-1,4-benzoquinol <=> 5-Methoxy-2-methyl-3-(all-trans-polyprenyl)benzene-1,4-diol. S-Adenosyl-L-methionine + 2-Methoxy-6-all-trans-polyprenyl-1,4-benzoquinol <=> S-Adenosyl-L-homocysteine + 5-Methoxy-2-methyl-3-(all-trans-polyprenyl)benzene-1,4-diol (R09737, EC 2.1.1.201). Catalysed by demethylmenaquinone methyltransferase / 2-methoxy-6-polyprenyl-1,4-benzoquinol methylase: menH.
* D-Fructose 6-phosphate <=> D-Mannose 6-phosphate. D-Mannose 6-phosphate <=> D-Fructose 6-phosphate (R00772, EC 5.3.1.8). Catalysed by mannose-6-phosphate isomerase: manA (LMOSLCC2479_2175).
* D-Mannose 6-phosphate <=> D-Mannose 1-phosphate (R01818, EC 5.4.2.8). Catalysed by phosphomannomutase: LMOSLCC2479_0874.
* Anthraniloyl-CoA <=> 2-Methylquinolin-4-ol. Anthraniloyl-CoA + 2 Malonyl-CoA <=> 2-Methylquinolin-4-ol + 3 CO2 + 3 CoA (R12049, EC 2.3.1.-). Catalysed by acyl carrier protein: acpA (LMOSLCC2479_1870).
* Indoleglycerol phosphate <=> Indole. Indoleglycerol phosphate <=> Indole + D-Glyceraldehyde 3-phosphate (R02340, EC 4.2.1.20). Catalysed by tryptophan synthase alpha chain: trpA; tryptophan synthase beta chain: trpB.
* L-Methionine <=> S-Adenosyl-L-methionine. Orthophosphate + Diphosphate + S-Adenosyl-L-methionine <=> ATP + L-Methionine + H2O (R00177, EC 2.5.1.6). Catalysed by S-adenosylmethionine synthetase: metK (LMOSLCC2479_1727).
* Acetyl-CoA + Oxaloacetate <=> Citrate. Citrate + CoA <=> Acetyl-CoA + H2O + Oxaloacetate (R00351, EC 2.3.3.1, 2.3.3.5). Catalysed by citrate synthase: citZ (LMOSLCC2479_1629).
* Citrate <=> cis-Aconitate. Citrate <=> cis-Aconitate + H2O (R01325, EC 4.2.1.3). Catalysed by aconitate hydratase: acnA (LMOSLCC2479_1705).
* cis-Aconitate <=> Isocitrate. Isocitrate <=> cis-Aconitate + H2O (R01900, EC 4.2.1.3). Catalysed by aconitate hydratase: acnA.
* Fe-coproporphyrin III <=> Heme. Fe-coproporphyrin III + 2 Hydrogen peroxide <=> Heme + 2 CO2 + 4 H2O (R11522, EC 1.3.98.5). Catalysed by hydrogen peroxide-dependent heme synthase: LMOSLCC2479_2178.
* L-Arogenate <=> L-Phenylalanine. L-Arogenate <=> L-Phenylalanine + H2O + CO2 (R00691, EC 4.2.1.51). Catalysed by prephenate dehydratase: pheA.
* L-Glutamate + L-Cysteine => gamma-L-Glutamyl-L-cysteine. ATP + L-Glutamate + L-Cysteine <=> ADP + Orthophosphate + gamma-L-Glutamyl-L-cysteine (R00894, EC 6.3.2.2). Catalysed by glutamate---cysteine ligase: gshAB (LMOSLCC2479_2848).
* trans,trans-Farnesyl diphosphate <=> di-trans,poly-cis-Undecaprenyl diphosphate. trans,trans-Farnesyl diphosphate + 8 Isopentenyl diphosphate <=> di-trans,poly-cis-Undecaprenyl diphosphate + 8 Diphosphate (R06447, EC 2.5.1.31). Catalysed by undecaprenyl diphosphate synthase: uppS (LMOSLCC2479_1375).
* trans,trans-Farnesyl diphosphate <=> all-trans-Heptaprenyl diphosphate. trans,trans-Farnesyl diphosphate + 4 Isopentenyl diphosphate <=> all-trans-Heptaprenyl diphosphate + 4 Diphosphate (R09247, EC 2.5.1.30). Catalysed by heptaprenyl diphosphate synthase component 1: hepS (LMOSLCC2479_1995); heptaprenyl diphosphate synthase component 2: hepT (LMOSLCC2479_1993).
* Acyl-carrier protein + Malonyl-CoA <=> Malonyl-[acyl-carrier protein]. Malonyl-CoA + Acyl-carrier protein <=> CoA + Malonyl-[acyl-carrier protein] (R01626, EC 2.3.1.39). Catalysed by [acyl-carrier-protein] S-malonyltransferase: fabD (LMOSLCC2479_1872).
